Arginine and proline metabolism in Carnobacterium maltaromaticum
Subsystem of Carnobacterium_maltaromaticum_S39_bc39_testmultiplegenomes (TheMEMOLab/SalmonMicrobialGenomeAtlas_SMGA), a genome-scale metabolic model of Carnobacterium maltaromaticum. It holds 15 reactions and 38 genes.
The model file names no subsystems; reactions are grouped by the subsystem or pathway that their identifiers have in BiGG, VMH, KEGG or MetaCyc, so a group may be only a fragment of its pathway.

- H2O + L-Arginine -> Ammonium + L-Citrulline in the cytosol. L Arginine iminohydrolase (EC 3.5.3.6), encoded by Carnobacterium_maltaromaticum_S39_bc39__testmultiplegenomes.RAST.CDS.557 or Carnobacterium_maltaromaticum_S39_bc39__testmultiplegenomes.RAST.CDS.556 or Carnobacterium_maltaromaticum_S39_bc39__testmultiplegenomes.RAST.CDS.558.
- H2O + Naccitr_L <-> Acetate + L-Citrulline in the cytosol. N acetyl L citrulline amidohydrolase (EC 3.5.1.16), encoded by Carnobacterium_maltaromaticum_S39_bc39__testmultiplegenomes.RAST.CDS.786 or Carnobacterium_maltaromaticum_S39_bc39__testmultiplegenomes.RAST.CDS.1600 or Carnobacterium_maltaromaticum_S39_bc39__testmultiplegenomes.RAST.CDS.3939.
- H2O + N2-Acetyl-L-ornithine <-> Acetate + Ornithine in the cytosol. N2 Acetyl L ornithine amidohydrolase (EC 3.5.1.14, 3.5.1.16), encoded by Carnobacterium_maltaromaticum_S39_bc39__testmultiplegenomes.RAST.CDS.3939 or Carnobacterium_maltaromaticum_S39_bc39__testmultiplegenomes.RAST.CDS.786 or Carnobacterium_maltaromaticum_S39_bc39__testmultiplegenomes.RAST.CDS.1600.
- Carbamoyl phosphate + Ornithine -> Phosphate + H+ + L-Citrulline in the cytosol. Carbamoyl phosphate L ornithine carbamoyltransferase (EC 2.1.3.3), encoded by Carnobacterium_maltaromaticum_S39_bc39__testmultiplegenomes.RAST.CDS.2278 or Carnobacterium_maltaromaticum_S39_bc39__testmultiplegenomes.RAST.CDS.559.
- L-Glutamate + N2-Acetyl-L-ornithine <-> N-Acetyl-L-glutamate + Ornithine in the cytosol. N2 Acetyl L ornithine L glutamate N acetyltransferase (EC 2.3.1.35), encoded by Carnobacterium_maltaromaticum_S39_bc39__testmultiplegenomes.RAST.CDS.2273.
- ATP + N-Acetyl-L-glutamate <-> ADP + N-Acetyl-L-glutamyl 5-phosphate in the cytosol. ATP N acetyl L glutamate 5 phosphotransferase (EC 2.7.2.8), encoded by Carnobacterium_maltaromaticum_S39_bc39__testmultiplegenomes.RAST.CDS.2276 or Carnobacterium_maltaromaticum_S39_bc39__testmultiplegenomes.RAST.CDS.2275.
- H+ + NADPH + N-Acetyl-L-glutamyl 5-phosphate -> Phosphate + NADP+ + N-Acetyl-L-glutamate 5-semialdehyde in the cytosol. N acetyl L glutamate 5 semialdehyde NADP plus 5 oxidoreductase phosphrylating (EC 1.2.1.38), encoded by Carnobacterium_maltaromaticum_S39_bc39__testmultiplegenomes.RAST.CDS.2272.
- 2-Oxoglutarate + N2-Acetyl-L-ornithine <-> L-Glutamate + N-Acetyl-L-glutamate 5-semialdehyde in the cytosol. N2 Acetyl L ornithine 2 oxoglutarate aminotransferase (EC 2.6.1.11), encoded by Carnobacterium_maltaromaticum_S39_bc39__testmultiplegenomes.RAST.CDS.2277.
- ATP + L-Glutamate -> ADP + L-Glutamate 5-phosphate in the cytosol. ATP L glutamate 5 phosphotransferase (EC 2.7.2.11), encoded by Carnobacterium_maltaromaticum_S39_bc39__testmultiplegenomes.RAST.CDS.4104.
- H+ + NADPH + L-Glutamate 5-phosphate -> Phosphate + NADP+ + L-Glutamate 5-semialdehyde in the cytosol. L glutamate 5 semialdehyde NADP plus 5 oxidoreductase phosphorylating (EC 1.2.1.41), encoded by Carnobacterium_maltaromaticum_S39_bc39__testmultiplegenomes.RAST.CDS.4105.
- L-Glutamate 5-semialdehyde -> H2O + H+ + 1-Pyrroline-5-carboxylate in the cytosol. R03314, encoded by unknown gene.
- NAD+ + L-Proline <-> 2 H+ + NADH + 1-Pyrroline-5-carboxylate in the cytosol. L Proline NAD plus 5 oxidoreductase (EC 1.5.1.2), encoded by Carnobacterium_maltaromaticum_S39_bc39__testmultiplegenomes.RAST.CDS.2052 or Carnobacterium_maltaromaticum_S39_bc39__testmultiplegenomes.RAST.CDS.4509.
- NADP+ + L-Proline <-> 2 H+ + NADPH + 1-Pyrroline-5-carboxylate in the cytosol. L Proline NADP plus 5 oxidoreductase (EC 1.5.1.2), encoded by Carnobacterium_maltaromaticum_S39_bc39__testmultiplegenomes.RAST.CDS.2052 or Carnobacterium_maltaromaticum_S39_bc39__testmultiplegenomes.RAST.CDS.4509.
- Acetyl-CoA + L-Glutamate -> H+ + CoA + N-Acetyl-L-glutamate in the cytosol. acetyl CoA L glutamate N acetyltransferase (EC 2.3.1.1), encoded by Carnobacterium_maltaromaticum_S39_bc39__testmultiplegenomes.RAST.CDS.2273 or (Carnobacterium_maltaromaticum_S39_bc39__testmultiplegenomes.RAST.CDS.4040 or Carnobacterium_maltaromaticum_S39_bc39__testmultiplegenomes.RAST.CDS.248 or Carnobacterium_maltaromaticum_S39_bc39__testmultiplegenomes.RAST.CDS.2268 or Carnobacterium_maltaromaticum_S39_bc39__testmultiplegenomes.RAST.CDS.1532 or Carnobacterium_maltaromaticum_S39_bc39__testmultiplegenomes.RAST.CDS.1810 or Carnobacterium_maltaromaticum_S39_bc39__testmultiplegenomes.RAST.CDS.3034 or Carnobacterium_maltaromaticum_S39_bc39__testmultiplegenomes.RAST.CDS.1332 or Carnobacterium_maltaromaticum_S39_bc39__testmultiplegenomes.RAST.CDS.3989 or Carnobacterium_maltaromaticum_S39_bc39__testmultiplegenomes.RAST.CDS.3990 or Carnobacterium_maltaromaticum_S39_bc39__testmultiplegenomes.RAST.CDS.180 or Carnobacterium_maltaromaticum_S39_bc39__testmultiplegenomes.RAST.CDS.1331 or Carnobacterium_maltaromaticum_S39_bc39__testmultiplegenomes.RAST.CDS.1110 or Carnobacterium_maltaromaticum_S39_bc39__testmultiplegenomes.RAST.CDS.602 or Carnobacterium_maltaromaticum_S39_bc39__testmultiplegenomes.RAST.CDS.2088 or Carnobacterium_maltaromaticum_S39_bc39__testmultiplegenomes.RAST.CDS.895 or Carnobacterium_maltaromaticum_S39_bc39__testmultiplegenomes.RAST.CDS.2308 or Carnobacterium_maltaromaticum_S39_bc39__testmultiplegenomes.RAST.CDS.1469).
- H2O + H+ + Creatinine <-> Ammonium + methhydntn in the cytosol. Creatinine iminohydrolase (EC 3.5.4.1, 3.5.4.21), encoded by Carnobacterium_maltaromaticum_S39_bc39__testmultiplegenomes.RAST.CDS.2108 or Carnobacterium_maltaromaticum_S39_bc39__testmultiplegenomes.RAST.CDS.791 or Carnobacterium_maltaromaticum_S39_bc39__testmultiplegenomes.RAST.CDS.2109 or Carnobacterium_maltaromaticum_S39_bc39__testmultiplegenomes.RAST.CDS.2661.

Genes: Carnobacterium_maltaromaticum_S39_bc39__testmultiplegenomes.RAST.CDS.4104, Carnobacterium_maltaromaticum_S39_bc39__testmultiplegenomes.RAST.CDS.2273, Carnobacterium_maltaromaticum_S39_bc39__testmultiplegenomes.RAST.CDS.4040, Carnobacterium_maltaromaticum_S39_bc39__testmultiplegenomes.RAST.CDS.248, Carnobacterium_maltaromaticum_S39_bc39__testmultiplegenomes.RAST.CDS.2268, Carnobacterium_maltaromaticum_S39_bc39__testmultiplegenomes.RAST.CDS.1532, Carnobacterium_maltaromaticum_S39_bc39__testmultiplegenomes.RAST.CDS.1810, Carnobacterium_maltaromaticum_S39_bc39__testmultiplegenomes.RAST.CDS.3034, Carnobacterium_maltaromaticum_S39_bc39__testmultiplegenomes.RAST.CDS.1332, Carnobacterium_maltaromaticum_S39_bc39__testmultiplegenomes.RAST.CDS.3989, Carnobacterium_maltaromaticum_S39_bc39__testmultiplegenomes.RAST.CDS.3990, Carnobacterium_maltaromaticum_S39_bc39__testmultiplegenomes.RAST.CDS.180, Carnobacterium_maltaromaticum_S39_bc39__testmultiplegenomes.RAST.CDS.1331, Carnobacterium_maltaromaticum_S39_bc39__testmultiplegenomes.RAST.CDS.1110, Carnobacterium_maltaromaticum_S39_bc39__testmultiplegenomes.RAST.CDS.602, Carnobacterium_maltaromaticum_S39_bc39__testmultiplegenomes.RAST.CDS.2088, Carnobacterium_maltaromaticum_S39_bc39__testmultiplegenomes.RAST.CDS.895, Carnobacterium_maltaromaticum_S39_bc39__testmultiplegenomes.RAST.CDS.2308, Carnobacterium_maltaromaticum_S39_bc39__testmultiplegenomes.RAST.CDS.1469, Carnobacterium_maltaromaticum_S39_bc39__testmultiplegenomes.RAST.CDS.557, Carnobacterium_maltaromaticum_S39_bc39__testmultiplegenomes.RAST.CDS.556, Carnobacterium_maltaromaticum_S39_bc39__testmultiplegenomes.RAST.CDS.558, Carnobacterium_maltaromaticum_S39_bc39__testmultiplegenomes.RAST.CDS.3939, Carnobacterium_maltaromaticum_S39_bc39__testmultiplegenomes.RAST.CDS.786, Carnobacterium_maltaromaticum_S39_bc39__testmultiplegenomes.RAST.CDS.1600, Carnobacterium_maltaromaticum_S39_bc39__testmultiplegenomes.RAST.CDS.2052, Carnobacterium_maltaromaticum_S39_bc39__testmultiplegenomes.RAST.CDS.4509, Carnobacterium_maltaromaticum_S39_bc39__testmultiplegenomes.RAST.CDS.2278, Carnobacterium_maltaromaticum_S39_bc39__testmultiplegenomes.RAST.CDS.559, Carnobacterium_maltaromaticum_S39_bc39__testmultiplegenomes.RAST.CDS.2277, Carnobacterium_maltaromaticum_S39_bc39__testmultiplegenomes.RAST.CDS.2276, Carnobacterium_maltaromaticum_S39_bc39__testmultiplegenomes.RAST.CDS.2275, Carnobacterium_maltaromaticum_S39_bc39__testmultiplegenomes.RAST.CDS.2108, Carnobacterium_maltaromaticum_S39_bc39__testmultiplegenomes.RAST.CDS.791, Carnobacterium_maltaromaticum_S39_bc39__testmultiplegenomes.RAST.CDS.2109, Carnobacterium_maltaromaticum_S39_bc39__testmultiplegenomes.RAST.CDS.2661, Carnobacterium_maltaromaticum_S39_bc39__testmultiplegenomes.RAST.CDS.4105, Carnobacterium_maltaromaticum_S39_bc39__testmultiplegenomes.RAST.CDS.2272